One subsystem of Path2Models BMID000000141974, a genome-scale metabolic model of Tolumonas auensis (strain DSM 9187 / TA4): 61 reactions and 72 genes.
The model assigns no subsystems; reactions are grouped by the KEGG pathway of their KEGG reaction, so a group may be only a fragment of its pathway. Arrows are two-way because the pipeline did not curate directions.

1. Bilirubin beta-diglucuronide glucuronosohydrolase, EC 1.-.-.-, 3.2.1.31
   bis(beta-glucosyluronate)bilirubin + 2 H2O + 3 AH2 <-> 2 D-glucopyranuronate + 3 an oxidized electron acceptor + D-Urobilinogen  (intracellular)
   Genes: Tola_2896
   KEGG R04979

2. Bilirubin:oxygen oxidoreductase, EC 1.3.3.5
   2 H2O + 2 biliverdin(2-) <-> dioxygen + 2 bilirubin(2-)  (intracellular)
   Genes: Tola_1986
   KEGG R02394

3. Coproporphyrinogen:oxygen oxidoreductase(decarboxylating), EC 1.3.3.3
   2 H(+) + dioxygen + coproporphyrinogen III(4-) <-> 2 CO(2) + 2 H2O + protoporphyrinogen(2-)  (intracellular)
   Genes: Tola_0441 or Tola_0960
   KEGG R03220

4. coproporphyrinogen-III:S-adenosyl-L-methionine oxidoreductase(decarboxylating), EC 1.3.99.22
   2 CO(2) + 2 5'-deoxyadenosine + protoporphyrinogen(2-) + 2 L-methionine zwitterion <-> 2 S-adenosyl-L-methionine + coproporphyrinogen III(4-)  (intracellular)
   Genes: Tola_0441 or Tola_0960 or MetaCyc_GHEF_464_MONOMER or MetaCyc_GHEF_998_MONOMER
   KEGG R06895

5. S-adenosyl-L-methionine:uroporphyrin-III C-methyltransferase, EC 2.1.1.107
   H(+) + 2 S-adenosyl-L-homocysteine + dihydrosirohydrochlorin <-> 2 S-adenosyl-L-methionine + uroporphyrinogen III(8-)  (intracellular)
   Genes: Tola_1704 or Tola_1774 or Tola_2546 or Tola_3129
   KEGG R03194

6. S-adenosyl-L-methionine:cobalt-factor-II C20-methyltransferase, EC 2.1.1.151
   H(+) + S-adenosyl-L-homocysteine + cobalt-factor III <-> S-adenosyl-L-methionine + cobalt-sirohydrochlorin  (intracellular)
   Genes: Tola_1670 or MetaCyc_GHEF_1726_MONOMER
   KEGG R05808

7. R05809, EC 2.1.1.131
   S-adenosyl-L-homocysteine + cobalt-precorrin 4 <-> S-adenosyl-L-methionine + cobalt-precorrin 3  (intracellular)
   Genes: Tola_1673
   KEGG R05809

8. cobalt-precorrin-4 methyltransferase, EC 2.1.1.133
   H(+) + S-adenosyl-L-homocysteine + cobalt-precorrin 5 <-> S-adenosyl-L-methionine + cobalt-precorrin 4  (intracellular)
   Genes: Tola_1675
   KEGG R05810

9. R07774, EC 2.1.1.-
   CO(2) + S-adenosyl-L-homocysteine + cobalt-precorrin-7 <-> S-adenosyl-L-methionine + cobalt-dihydro-precorrin 6  (intracellular)
   Genes: Tola_1677
   KEGG R07774

10. S-adenosyl-L-methionine:precorrin-7 C15-methyltransferase (C-12-decarboxylating), EC 2.1.1.196
   H(+) + S-adenosyl-L-homocysteine + cobalt-precorrin-8X <-> S-adenosyl-L-methionine + cobalt-precorrin-7  (intracellular)
   Genes: Tola_1676
   KEGG R07775

11. S-adenosyl-L-methionine:precorrin-4 C20-methyltransferase, EC 2.1.1.130
   H(+) + precorrin-3A(7-) + S-adenosyl-L-homocysteine <-> S-adenosyl-L-methionine + dihydrosirohydrochlorin  (intracellular)
   Genes: Tola_1670
   KEGG R03948

12. S-adenosyl-L-methionine:precorrin-3B C17-methyltransferase, EC 2.1.1.131
   2 H(+) + precorrin-4(8-) + S-adenosyl-L-homocysteine <-> precorrin-3B(7-) + S-adenosyl-L-methionine  (intracellular)
   Genes: Tola_1673
   KEGG R05180

13. S-adenosyl-L-methionine:precorrin-4 C11 methyltransferase, EC 2.1.1.133
   H(+) + precorrin-5(8-) + S-adenosyl-L-homocysteine <-> precorrin-4(8-) + S-adenosyl-L-methionine  (intracellular)
   Genes: Tola_1675 or MetaCyc_GHEF_1731_MONOMER
   KEGG R05181

14. S-adenosyl-L-methionine:cobalt-precorrin-5B (C1)-methyltransferase, EC 2.1.1.195
   2 H(+) + S-adenosyl-L-homocysteine + cobalt-precorrin-6A <-> S-adenosyl-L-methionine + Cobalt-precorrin 5B  (intracellular)
   Genes: Tola_1678
   KEGG R07773

15. cobalt-precorrin 5A acylhydrolase, EC 3.7.1.12
   H(+) + acetaldehyde + Cobalt-precorrin 5B <-> 2 H(+) + H2O + cobalt-precorrin 5  (intracellular)
   Genes: Tola_1674
   KEGG R07772

16. S-adenosyl-L-methionine:magnesium-protoporphyrin-IX O-methyltransferase, EC 2.1.1.11
   S-adenosyl-L-homocysteine + magnesium-protoporphyrin IX 13-monomethyl ester <-> S-adenosyl-L-methionine + Mg-protoporphyrin  (intracellular)
   KEGG R04237

17. Magnesium-protoporphyrin IX chelatase, EC 6.6.1.1
   H2O + ATP + Mg(2+) + Protoporphyrin <-> 3 H(+) + ADP + phosphate + Mg-protoporphyrin  (intracellular)
   Genes: MetaCyc_GHEF_3180_MONOMER
   KEGG R03877

18. S-Adenosyl-L-methionine:uroporphyrin-III C-methyltransferase, EC 1.3.1.76, 2.1.1.107
   H(+) + NADH(2-) + sirohydrochlorin <-> NAD(+) + dihydrosirohydrochlorin  (intracellular)
   Genes: Tola_2546
   KEGG R03947

19. NADH:cob(III)alamine oxidoreductase, EC 1.16.1.3
   H(+) + 2 H2O + NAD(+) + 2 cob(II)alamin <-> 2 H(+) + NADH(2-) + 2 hydroxocobalamin  (intracellular)
   Genes: Tola_2976
   KEGG R00097

20. R05812, EC 1.3.1.54
   H(+) + cobalt-precorrin-6A + NADPH <-> NADP(+) + cobalt-dihydro-precorrin 6  (intracellular)
   Genes: Tola_1672
   KEGG R05812

21. L-glutamate-semialdehyde: NADP+ oxidoreductase(L-glutamyl-tRNA(Glu)-forming), EC 1.2.1.70
   H(+) + NADPH + L-glutamyl-tRNA(Glu) <-> (S)-4-amino-5-oxopentanoic acid zwitterion + NADP(+) + tRNA(Glu)  (intracellular)
   Genes: Tola_0821 or MetaCyc_GHEF_848_MONOMER
   KEGG R04109

22. (S)-4-Amino-5-oxopentanoate 4,5-aminomutase, EC 5.4.3.8
   5-aminolevulinate <-> (S)-4-amino-5-oxopentanoic acid zwitterion  (intracellular)
   Genes: Tola_0579 or MetaCyc_GHEF_603_MONOMER
   KEGG R02272

23. precorrin-6Y:NADP+ oxidoreductase, EC 1.3.1.54
   H(+) + H(+) + precorrin-6A + NADPH <-> NADP(+) + precorrin-6B  (intracellular)
   Genes: Tola_1672
   KEGG R05150

24. Chlorophyllide-a:NADP+ 7,8-oxidoreductase, EC 1.3.1.33
   H(+) + NADPH + monovinyl protochlorophyllide a <-> NADP(+) + chlorophyllide a  (intracellular)
   KEGG R03845

25. ATP-dependent ferredoxin:protochlorophyllide-a 7,8-oxidoreductase, EC 1.3.7.7
   reduced ferredoxin + 2 ATP + chlorophyllide a <-> oxidized ferredoxin + 2 ADP + 2 phosphate + monovinyl protochlorophyllide a  (intracellular)
   KEGG R06282

26. chlorophyllide-a:NADP+ oxidoreductase, EC 1.3.1.33, 1.3.1.75
   H(+) + NADPH + divinyl protochlorophyllide a <-> NADP(+) + monovinyl protochlorophyllide a  (intracellular)
   KEGG R06896

27. magnesium-protoporphyrin-IX 13-monomethyl ester,NADPH:oxygen oxidoreductase (hydroxylating), EC 1.14.13.81
   H2O + NADP(+) + 131-hydroxy-magnesium-protoporphyrin IX 13-monomethyl ester <-> H(+) + dioxygen + NADPH + magnesium-protoporphyrin IX 13-monomethyl ester  (intracellular)
   KEGG R06265

28. protoporphyrinogen-IX:oxygen oxidoreductase, EC 1.3.3.4
   3 hydrogen peroxide + Protoporphyrin <-> protoporphyrinogen(2-) + 3 dioxygen  (intracellular)
   Genes: Tola_0022 or MetaCyc_GHEF_22_MONOMER
   KEGG R03222

29. magnesium-protoporphyrin-IX 13-monomethyl ester,NADPH:oxygen oxidoreductase (hydroxylating), EC 1.14.13.81
   2 H2O + NADP(+) + 131-oxo-magnesium-protoporphyrin IX 13-monomethyl ester <-> H(+) + dioxygen + NADPH + 131-hydroxy-magnesium-protoporphyrin IX 13-monomethyl ester  (intracellular)
   KEGG R06266

30. magnesium-protoporphyrin-IX 13-monomethyl ester,NADPH:oxygen oxidoreductase (hydroxylating), EC 1.14.13.81
   2 H2O + NADP(+) + divinyl protochlorophyllide a <-> H(+) + dioxygen + NADPH + 131-oxo-magnesium-protoporphyrin IX 13-monomethyl ester  (intracellular)
   KEGG R06267

31. protoporphyrinogen IX:menaquinone oxidoreductase, EC 1.3.5.3
   Protoporphyrin + 3 Menaquinol <-> protoporphyrinogen(2-) + 3 Menaquinone  (intracellular)
   Genes: Tola_0022
   KEGG R09489

32. L-glutamate:tRNA(Glu) ligase (AMP-forming), EC 6.1.1.17, 6.1.1.24
   ATP + L-glutamate + tRNA(Glu) <-> diphosphate(3-) + AMP + L-glutamyl-tRNA(Glu)  (intracellular)
   Genes: Tola_2357 or MetaCyc_GHEF_2432_MONOMER or MetaCyc_GHEF_2367_MONOMER
   KEGG R05578

33. protoheme IX farnesyltransferase, EC 2.5.1.-
   H2O + heme b + Farnesyl diphosphate <-> diphosphate(3-) + ferroheme o  (intracellular)
   Genes: Tola_2082 or MetaCyc_GHEF_2146_MONOMER
   KEGG R07411

34. R05222, EC 2.7.7.62
   H(+) + GTP + adenosylcobinamide phosphate(1-) <-> diphosphate(3-) + adenosylcobinamide-GDP  (intracellular)
   Genes: Tola_1664 or MetaCyc_GHEF_1720_MONOMER
   KEGG R05222

35. R05223, EC 2.7.8.26
   H(+) + GMP(3-) + adenosylcobalamin <-> adenosylcobinamide-GDP + alpha-ribazole  (intracellular)
   Genes: Tola_1663 or MetaCyc_GHEF_1719_MONOMER
   KEGG R05223

36. R04594, EC 3.1.3.73
   alpha-ribazole + phosphate <-> alpha-ribazole 5'-phosphate(2-) + H2O  (intracellular)
   Genes: Tola_2006 or MetaCyc_GHEF_2070_MONOMER
   KEGG R04594

37. Nicotinate-nucleotide:dimethylbenzimidazole phospho-D-ribosyltransferase, EC 2.4.2.21
   H(+) + alpha-ribazole 5'-phosphate(2-) + nicotinate <-> 5,6-dimethylbenzimidazole + nicotinate beta-D-ribonucleotide  (intracellular)
   Genes: Tola_1662 or Tola_2005 or MetaCyc_GHEF_1718_MONOMER or MetaCyc_GHEF_2069_MONOMER
   KEGG R04148

38. sirohydrochlorin cobalt-lyase, EC 4.99.1.3
   H(+) + cobalt-sirohydrochlorin <-> Co(2+) + sirohydrochlorin  (intracellular)
   Genes: Tola_1671 or MetaCyc_GHEF_1727_MONOMER
   KEGG R05807

39. hydrogenobyrinic-acid-a,c-diamide:cobalt cobalt-ligase (ADP-forming), EC 6.6.1.2
   H2O + ATP + Co(2+) + hydrogenobyrinate a,c-diamide <-> 3 H(+) + ADP + phosphate + cob(II)yrinic acid a,c diamide(4-)  (intracellular)
   KEGG R05227

40. cobyrinate:L-glutamine amido-ligase (ADP-forming), EC 6.3.5.11
   2 H(+) + 2 ADP + 2 L-glutamate + 2 phosphate + cob(II)yrinic acid a,c diamide(4-) <-> cob(II)yrinate(6-) + 2 H2O + 2 ATP + 2 L-glutamine zwitterion  (intracellular)
   Genes: Tola_1681 or Tola_3116
   KEGG R05815

41. R05814, EC 5.4.1.2
   cob(II)yrinate(6-) <-> cobalt-precorrin-8X  (intracellular)
   Genes: Tola_1679
   KEGG R05814

42. R05224, EC 6.3.5.9
   2 H2O + 2 ATP + 2 L-glutamine zwitterion + hydrogenobyrinate <-> 2 H(+) + 2 ADP + 2 L-glutamate + 2 phosphate + hydrogenobyrinate a,c-diamide  (intracellular)
   Genes: Tola_1681 or Tola_3116 or MetaCyc_GHEF_1737_MONOMER or MetaCyc_GHEF_2474_MONOMER or MetaCyc_GHEF_3263_MONOMER
   KEGG R05224

43. R05225, EC 6.3.5.10
   4 H(+) + 4 ADP + adenosylcobyrate + 4 L-glutamate + 4 phosphate <-> adenosylcob(III)yrinate a,c-diamide + 4 H2O + 4 ATP + 4 L-glutamine zwitterion  (intracellular)
   Genes: Tola_1665 or Tola_3117 or MetaCyc_GHEF_1721_MONOMER or MetaCyc_GHEF_3238_MONOMER
   KEGG R05225

44. ATP:cob(I)yrinic acid-a,c-diamide Cobeta-adenosyltransferase, EC 2.5.1.17
   H(+) + ATP + Cob(I)yrinate a,c diamide <-> adenosylcob(III)yrinate a,c-diamide + triphosphate(4-)  (intracellular)
   Genes: Tola_2007
   KEGG R05220

45. ATP:cobinamide Cobeta-adenosyltransferase, EC 2.5.1.17
   H(+) + cob(I)inamide + ATP <-> triphosphate(4-) + adenosylcobinamide  (intracellular)
   Genes: Tola_2007 or MetaCyc_GHEF_1752_MONOMER or MetaCyc_GHEF_2071_MONOMER
   KEGG R07268

46. R05221, EC 2.7.1.156
   H(+) + ADP + adenosylcobinamide phosphate(1-) <-> ATP + adenosylcobinamide  (intracellular)
   Genes: Tola_1664
   KEGG R05221

47. R06558, EC 2.7.1.156
   H(+) + GTP + adenosylcobinamide <-> H(+) + GDP(2-) + adenosylcobinamide phosphate(1-)  (intracellular)
   Genes: Tola_1664
   KEGG R06558

48. adenosylcobyric acid:(R)-1-aminopropan-2-yl phosphate ligase, EC 6.3.1.10
   H(+) + ADP + adenosylcobinamide phosphate(1-) + phosphate <-> (R)-1-ammoniopropan-2-yl phosphate(1-) + ATP + adenosylcobyrate  (intracellular)
   Genes: Tola_1680 or MetaCyc_GHEF_1736_MONOMER
   KEGG R06529

49. adenosylcobyric acid:(R)-1-aminopropan-2-ol ligase (ADP-forming), EC 6.3.1.10
   H(+) + adenosylcobinamide + ADP + phosphate <-> (2R)-2-hydroxypropylammonium + ATP + adenosylcobyrate  (intracellular)
   Genes: Tola_1680
   KEGG R07302

50. adenosylcobinamide amidohydrolase, EC 3.5.1.90
   H2O + adenosylcobinamide <-> (2R)-2-hydroxypropylammonium + adenosylcobyrate  (intracellular)
   Genes: Tola_1680
   KEGG R05226

51. L-threonine-O-3-phosphate carboxy-lyase, EC 4.1.1.81
   H(+) + O-phosphonato-L-threonine(2-) <-> CO(2) + (R)-1-ammoniopropan-2-yl phosphate(1-)  (intracellular)
   Genes: Tola_1705 or MetaCyc_GHEF_1761_MONOMER
   KEGG R06530

52. Uroporphyrinogen-III carboxy-lyase, EC 4.1.1.37
   4 H(+) + uroporphyrinogen III(8-) <-> 4 CO(2) + coproporphyrinogen III(4-)  (intracellular)
   Genes: Tola_2593 or MetaCyc_GHEF_2674_MONOMER
   KEGG R03197

53. Uroporphyrinogen I carboxy-lyase, EC 4.1.1.37
   4 H(+) + uroporphyrinogen I <-> 4 CO(2) + coproporphyrinogen I  (intracellular)
   Genes: Tola_2593 or MetaCyc_GHEF_2674_MONOMER
   KEGG R04972

54. ATP:cob(I)alamin Co-beta-adenosyltransferase, EC 2.5.1.17
   H(+) + ATP + cob(I)alamin <-> triphosphate(4-) + adenosylcobalamin  (intracellular)
   Genes: MetaCyc_GHEF_1752_MONOMER or MetaCyc_GHEF_2071_MONOMER
   KEGG R01492

55. S-Adenosyl-L-methionine:uroporphyrin-III C-methyltransferase, EC 4.99.1.4
   H(+) + 2 H(+) + siroheme <-> Fe(2+) + sirohydrochlorin  (intracellular)
   Genes: Tola_2546
   KEGG R02864

56. protoheme ferro-lyase (protoporphyrin-forming), EC 4.99.1.1
   2 H(+) + heme b <-> Fe(2+) + Protoporphyrin  (intracellular)
   Genes: Tola_2212 or MetaCyc_GHEF_2278_MONOMER
   KEGG R00310

57. Hydroxymethylbilane hydro-lyase(cyclizing), EC 4.2.1.75
   H2O + uroporphyrinogen III(8-) <-> preuroporphyrinogen(8-)  (intracellular)
   Genes: Tola_3128
   KEGG R03165

58. porphobilinogen:(4-[2-carboxyethyl]-3-[carboxymethyl]pyrrol-2-yl)methyltransferase (hydrolysing), EC 2.5.1.61, 4.2.1.24, 4.3.1.8
   H2O + 4 porphobilinogen(1-) <-> 4 NH4(+) + preuroporphyrinogen(8-)  (intracellular)
   Genes: Tola_3127
   KEGG R00084

59. 5-aminolevulinate hydro-lyase (adding 5-aminolevulinate and cyclizing; porphobilinogen-forming), EC 4.2.1.24
   H(+) + 2 H2O + porphobilinogen(1-) <-> 2 5-aminolevulinate  (intracellular)
   Genes: Tola_0330 or MetaCyc_GHEF_352_MONOMER
   KEGG R00036

60. Precorrin 8X 11,12-methylmutase, EC 5.4.1.2
   H(+) + precorrin-8X(7-) <-> hydrogenobyrinate  (intracellular)
   Genes: Tola_1679 or MetaCyc_GHEF_1735_MONOMER
   KEGG R05177

61. ATP:L-threonine O-phosphotransferase, EC 2.7.1.177
   H(+) + O-phosphonato-L-threonine(2-) + ADP <-> L-threonine zwitterion + ATP  (intracellular)
   Genes: Tola_1706
   KEGG R06531

Genes: Tola_0441, Tola_0960, MetaCyc_GHEF_464_MONOMER, MetaCyc_GHEF_998_MONOMER, Tola_2976, Tola_2896, Tola_1986, Tola_2082, MetaCyc_GHEF_2146_MONOMER, Tola_2212, MetaCyc_GHEF_2278_MONOMER, Tola_2593, MetaCyc_GHEF_2674_MONOMER, Tola_3128, Tola_1704, Tola_1774, Tola_2546, Tola_3129, Tola_3127, Tola_0330, MetaCyc_GHEF_352_MONOMER, Tola_0579, MetaCyc_GHEF_603_MONOMER, Tola_0821, MetaCyc_GHEF_848_MONOMER, Tola_2357, MetaCyc_GHEF_2432_MONOMER, MetaCyc_GHEF_2367_MONOMER, Tola_1671, MetaCyc_GHEF_1727_MONOMER, Tola_1670, MetaCyc_GHEF_1726_MONOMER, Tola_1673, Tola_1675, Tola_1672, Tola_1677, Tola_1676, MetaCyc_GHEF_1731_MONOMER, Tola_1679, MetaCyc_GHEF_1735_MONOMER, Tola_1681, Tola_3116, MetaCyc_GHEF_1737_MONOMER, MetaCyc_GHEF_2474_MONOMER, MetaCyc_GHEF_3263_MONOMER, Tola_2007, Tola_1665, Tola_3117, MetaCyc_GHEF_1721_MONOMER, MetaCyc_GHEF_3238_MONOMER, MetaCyc_GHEF_1752_MONOMER, MetaCyc_GHEF_2071_MONOMER, Tola_1664, MetaCyc_GHEF_1720_MONOMER, Tola_1705, MetaCyc_GHEF_1761_MONOMER, Tola_1663, MetaCyc_GHEF_1719_MONOMER, Tola_2006, MetaCyc_GHEF_2070_MONOMER, Tola_1662, Tola_2005, MetaCyc_GHEF_1718_MONOMER, MetaCyc_GHEF_2069_MONOMER, Tola_1680, MetaCyc_GHEF_1736_MONOMER, Tola_1674, Tola_1678, Tola_0022, Tola_1706, MetaCyc_GHEF_22_MONOMER, MetaCyc_GHEF_3180_MONOMER

Subsystem: Porphyrin and chlorophyll metabolism